Carotenoid biosynthesis in an organism or community that the file does not name
Subsystem of ModelinRefCondition_g1p (SystemsBioinformatics/cbmpy), a genome-scale metabolic model of an organism or community that the file does not name. It holds 13 reactions.
The model file names no subsystems; reactions are grouped by the subsystem or pathway that their identifiers have in BiGG, VMH, KEGG or MetaCyc, so a group may be only a fragment of its pathway.

1. Geranylgeranyl-diphosphate_geranylgeranyl-diphosphate geranylgeranyltransferase, EC 2.5.1.32, 2.5.1.99
   2 Geranylgeranyl diphosphate -> Diphosphate + Prephytoene diphosphate  (cytosol)

2. prephytoene diphosphate_geranylgeranyl-diphosphategeranylgeranyltransferase
   Prephytoene diphosphate -> Diphosphate + Phytoene  (cytosol)

3. Phytoene dehydrogenase
   NAD+ + Phytoene -> H+ + NADH + Phytofluene  (cytosol)

4. Phytofluene dehydrogenase(2)
   NADP+ + Phytofluene -> H+ + NADPH + zeta-Carotene  (cytosol)

5. zeta-carotene desaturase
   H+ + O2 + NADPH + zeta-Carotene -> 2 H2O + NADP+ + Neurosporene  (cytosol)

6. zeta-carotene desaturase(2)
   H+ + O2 + NADPH + Neurosporene -> 2 H2O + NADP+ + Lycopene  (cytosol)

7. Lycopene cyclase, EC 5.5.1.19
   Lycopene -> gamma-Carotene  (cytosol)

8. gamma carotene bcyclase, EC 5.5.1.19
   gamma-Carotene -> beta-Carotene  (cytosol)

9. beta-carotene ketolase, EC 1.13.99, 1.14.99
   O2 + beta-Carotene -> H2O + Echinenone  (cytosol)

10. beta-carotene hydroxylase
   H+ + O2 + NADPH + beta-Carotene -> H2O + NADP+ + beta-Cryptoxanthin  (cytosol)

11. beta-carotene hydroxylase
   H+ + O2 + NADPH + beta-Cryptoxanthin -> H2O + NADP+ + Zeaxanthin  (cytosol)

12. Phytofluene dehydrogenase
   NAD+ + Phytofluene -> H+ + NADH + zeta-Carotene  (cytosol)

13. Phytoene dehydrogenase(2)
   NADP+ + Phytoene -> H+ + NADPH + Phytofluene  (cytosol)